Tetrahydrobiopterin metabolism in Escherichia coli O157 H7 str EC536
Subsystem of AGORA2 Escherichia coli O157 H7 str EC536, a genome-scale metabolic model of Escherichia coli O157 H7 str EC536, version 2.01. It holds 3 reactions and 2 genes.

reaction | equation | compartment | EC | gene rule | PMID
6, 7-Dihydropteridine Reductase | 6,7-dihydrobiopterin + proton + Nicotinamide adenine dinucleotide - reduced => Nicotinamide adenine dinucleotide + 5,6,7,8-tetrahydrobiopterin | cytosol | 1.5.1.34 | EC536_RS0106745 | -
GTP Cyclohydrolase I | GTP + Water => 7,8-dihydroneopterin 3-triphosphate(4-) + Formate + proton | cytosol | 3.5.4.16 | 702436.3.2158_1.peg | -
NADPH:6, 7-Dihydropteridine Oxidoreductase Ec:1.5.1.34 | 6,7-dihydrobiopterin + proton + Nicotinamide adenine dinucleotide phosphate - reduced => Nicotinamide adenine dinucleotide phosphate + 5,6,7,8-tetrahydrobiopterin | cytosol | - | EC536_RS0106745 | -

Genes: EC536_RS0106745, 702436.3.2158_1.peg